Achromobacter xylosoxidans GCA_002083165.2 (cristalzucsd/Achromobacter_xylosoxidans): Cell Envelope Biosynthesis
Organism: Achromobacter xylosoxidans
113 reactions and 66 genes.
The model file names no subsystems; reactions are grouped by the subsystem or pathway that their identifiers have in BiGG, VMH, KEGG or MetaCyc, so a group may be only a fragment of its pathway.

reaction | equation | compartment | EC | gene rule | PMID
PGAMT: Phosphoglucosamine mutase | D-Glucosamine 1-phosphate <-> D-Glucosamine 6-phosphate | cytoplasm | 5.4.2.10 | G_PNL95862__46__1 [PNL95862.1] | -
GALUi: UTP-glucose-1-phosphate uridylyltransferase (irreversible) | H+ + UTP + D-Glucose 1-phosphate -> Diphosphate + UDPglucose | cytoplasm | 2.7.7.9, 2.7.7.64 | G_PNL99219__46__1 [PNL99219.1] | -
UDPGD: UDPglucose 6-dehydrogenase | 2 NAD+ + UDPglucose + H2O -> 3 H+ + 2 NADH + UDP-D-glucuronate | cytoplasm | 1.1.1.22 | G_PNL94424__46__1 [PNL94424.1] or G_PNL97568__46__1 [PNL97568.1] | -
UDPGPT: Undecaprenyl-phosphate glucose phosphotransferase | UDPglucose + Undecaprenyl phosphate <-> Undecaprenol-diphosphate-glucose + UMP | cytoplasm | - | G_PNL96269__46__1 [PNL96269.1] | -
G1PACT: Glucosamine-1-phosphate N-acetyltransferase | D-Glucosamine 1-phosphate + Acetyl-CoA -> H+ + N-Acetyl-D-glucosamine 1-phosphate + CoA | cytoplasm | 2.3.1.4, 2.3.1.157 | G_PNL94426__46__1 [PNL94426.1] | -
UAGDP: UDP-N-acetylglucosamine diphosphorylase | H+ + N-Acetyl-D-glucosamine 1-phosphate + UTP -> Diphosphate + UDP-N-acetyl-D-glucosamine | cytoplasm | 2.7.7.23 | G_PNL94426__46__1 [PNL94426.1] | -
UAGCVT: UDP-N-acetylglucosamine 1-carboxyvinyltransferase | Phosphoenolpyruvate + UDP-N-acetyl-D-glucosamine -> Phosphate + UDP-N-acetyl-3-O-(1-carboxyvinyl)-D-glucosamine | cytoplasm | 2.5.1.7 | G_PNL96889__46__1 [PNL96889.1] or G_PNL94467__46__1 [PNL94467.1] | -
UAPGR: UDP-N-acetylenolpyruvoylglucosamine reductase | H+ + UDP-N-acetyl-3-O-(1-carboxyvinyl)-D-glucosamine + NADPH -> UDP-N-acetylmuramate + NADP+ | cytoplasm | 1.3.1.98 | G_PNL99090__46__1 [PNL99090.1] | -
UAMAS: UDP-N-acetylmuramoyl-L-alanine synthetase | UDP-N-acetylmuramate + ATP + L-Alanine -> H+ + ADP + Phosphate + UDP-N-acetylmuramoyl-L-alanine | cytoplasm | 6.3.2.8 | G_PNL99422__46__1 [PNL99422.1] | -
UAMAGS: UDP-N-acetylmuramoyl-L-alanyl-D-glutamate synthetase | ATP + UDP-N-acetylmuramoyl-L-alanine + D-Glutamate -> H+ + ADP + Phosphate + UDP-N-acetylmuramoyl-L-alanyl-D-glutamate | cytoplasm | 6.3.2.9 | G_PNL99425__46__1 [PNL99425.1] | -
UAAGDS: UDP-N-acetylmuramoyl-L-alanyl-D-glutamyl-meso-2,6-diaminopimelate synthetase | ATP + Meso-2,6-Diaminoheptanedioate + UDP-N-acetylmuramoyl-L-alanyl-D-glutamate -> H+ + ADP + Phosphate + UDP-N-acetylmuramoyl-L-alanyl-D-gamma-glutamyl-meso-2,6-diaminopimelate | cytoplasm | 6.3.2.13 | G_PNL99427__46__1 [PNL99427.1] | -
UGMDDS: UDP-N-acetylmuramoyl-L-alanyl-D-glutamyl-meso-2,6-diaminopimeloyl-D-alanyl-D-alanine synthetase | ATP + UDP-N-acetylmuramoyl-L-alanyl-D-gamma-glutamyl-meso-2,6-diaminopimelate + D-Alanyl-D-alanine -> H+ + ADP + Phosphate + UDP-N-acetylmuramoyl-L-alanyl-D-glutamyl-meso-2,6-diaminopimeloyl-D-alanyl-D-alanine | cytoplasm | 6.3.2.10 | G_PNL99427__46__1 [PNL99427.1] | -
PAPPT3: Phospho-N-acetylmuramoyl-pentapeptide-transferase (meso-2,6-diaminopimelate) | UDP-N-acetylmuramoyl-L-alanyl-D-glutamyl-meso-2,6-diaminopimeloyl-D-alanyl-D-alanine + Undecaprenyl phosphate -> UMP + Undecaprenyl-diphospho-N-acetylmuramoyl-L-alanyl-D-glutamyl-meso-2,6-diaminopimeloyl-D-alanyl-D-alanine | cytoplasm | 2.7.8.13 | G_PNL99426__46__1 [PNL99426.1] | -
UAGPT3: UDP-N-acetylglucosamine-N-acetylmuramyl-(pentapeptide)pyrophosphoryl-undecaprenol N-acetylglucosamine transferase | Undecaprenyl-diphospho-N-acetylmuramoyl-L-alanyl-D-glutamyl-meso-2,6-diaminopimeloyl-D-alanyl-D-alanine + UDP-N-acetyl-D-glucosamine -> H+ + Undecaprenyl-diphospho-N-acetylmuramoyl-(N-acetylglucosamine)-L-ala-D-glu-meso-2,6-diaminopimeloyl-D-ala-D-ala + UDP | cytoplasm | 2.4.1.227 | G_PNL99423__46__1 [PNL99423.1] | -
ACGAMT: UDP-N-acetylglucosamine:undecaprenylphosphate N-acetylglucosamine -1-phosphate transferase | UDP-N-acetyl-D-glucosamine + Undecaprenyl phosphate -> UMP + Undecaprenyl diphospho N-acetyl-glucosamine | cytoplasm | - | G_PNL95345__46__1 [PNL95345.1] | -
UAG2E: UDP-N-acetylglucosamine 2-epimerase | UDP-N-acetyl-D-glucosamine <-> UDP-N-acetyl-D-mannosamine | cytoplasm | 5.1.3.14 | G_PNL98720__46__1 [PNL98720.1] | -
UACMAMO: UDP-N-acetyl-D-mannosamine oxidoreductase | 2 NAD+ + UDP-N-acetyl-D-mannosamine + H2O -> 3 H+ + UDP-N-acetyl-D-mannosaminouronate + 2 NADH | cytoplasm | 1.1.1.336 | G_PNL95346__46__1 [PNL95346.1] | -
MAN1PT2: Mannose-1-phosphate guanylyltransferase (GDP) | H+ + D-Mannose 1-phosphate + GDP -> Phosphate + GDP-D-mannose | cytoplasm | 2.7.7.22 | G_PNL96268__46__1 [PNL96268.1] | -
GMAND: GDP-D-mannose dehydratase | GDP-D-mannose -> H2O + GDP-4-dehydro-6-deoxy-D-mannose | cytoplasm | 4.2.1.47 | G_PNL96266__46__1 [PNL96266.1] | -
GDMANE: GDP-4-dehydro-6-deoxy-D-mannose epimerase | GDP-4-dehydro-6-deoxy-D-mannose -> GDP-4-oxo-L-fucose | cytoplasm | 5 | G_PNL96265__46__1 [PNL96265.1] | -
GOFUCR: GDP-4-oxo-L-fucose reductase | H+ + GDP-4-oxo-L-fucose + NADPH -> NADP+ + GDP-L-fucose | cytoplasm | 1.1.1.271 | G_PNL96265__46__1 [PNL96265.1] | -
GDPMNH: GDP-mannose mannosyl hydrolase | GDP-D-mannose + H2O -> H+ + GDP + D-Mannose | cytoplasm | - | G_PNL99600__46__1 [PNL99600.1] | -
MI1PP: Myo-inositol 1-phosphatase | 1D-myo-Inositol 1-phosphate + H2O -> Phosphate + Myo-Inositol | cytoplasm | 3.1.3.25 | G_PNL99399__46__1 [PNL99399.1] or G_PNL96185__46__1 [PNL96185.1] | -
FACOAL160t2pp: Fatty-acid-CoA ligase (hexadecanoate transport via vectoral Co-A coupling) | Hexadecanoate (n-C16:0) [periplasm] + H+ [periplasm] + ATP [cytoplasm] + CoA [cytoplasm] -> H+ [cytoplasm] + Diphosphate [cytoplasm] + Palmitoyl-CoA (n-C16:0CoA) [cytoplasm] + AMP [cytoplasm] | several | - | G_PNL99400__46__1 [PNL99400.1] or G_PNL99331__46__1 [PNL99331.1] or G_PNL99261__46__1 [PNL99261.1] or G_PNL97969__46__1 [PNL97969.1] or G_PNL97957__46__1 [PNL97957.1] or G_PNL97315__46__1 [PNL97315.1] or G_PNL97403__46__1 [PNL97403.1] or G_PNL99685__46__1 [PNL99685.1] or G_PNL96782__46__1 [PNL96782.1] or G_PNL96488__46__1 [PNL96488.1] or G_PNL99607__46__1 [PNL99607.1] or G_PNL96245__46__1 [PNL96245.1] or G_PNL96015__46__1 [PNL96015.1] or G_PNL96015__46__1 [PNL96015.1] or G_PNL95822__46__1 [PNL95822.1] or G_PNL95057__46__1 [PNL95057.1] or G_PNL94907__46__1 [PNL94907.1] | -
FACOAE160: Fatty-acid-CoA thioesterase (hexadecanoate) | Palmitoyl-CoA (n-C16:0CoA) + H2O -> H+ + Hexadecanoate (n-C16:0) + CoA | cytoplasm | 3.1.2.22, 3.1.2.2 | G_PNL94333__46__1 [PNL94333.1] | -
AACPS3: Acyl-[acyl-carrier-protein] synthetase  (n-C16:0) | ATP + Hexadecanoate (n-C16:0) + Acyl carrier protein -> Diphosphate + AMP + Palmitoyl-ACP (n-C16:0ACP) | cytoplasm | 6.2.1.20 | G_PNL98847__46__1 [PNL98847.1] | -
3OAS180: 3-oxoacyl-[acyl-carrier-protein] synthase (n-C18:0) | H+ + Malonyl-[acyl-carrier protein] + Palmitoyl-ACP (n-C16:0ACP) -> 3-Oxooctadecanoyl-[acyl-carrier protein] + CO2 + Acyl carrier protein | cytoplasm | 2.3.1.41 | G_PNL98123__46__1 [PNL98123.1] or G_PNL98120__46__1 [PNL98120.1] or G_PNL94800__46__1 [PNL94800.1] | -
3OAR180: 3-oxoacyl-[acyl-carrier-protein] reductase (n-C18:0) | H+ + NADPH + 3-Oxooctadecanoyl-[acyl-carrier protein] <-> (R)-3-Hydroxyoctadecanoyl-[acyl-carrier protein] + NADP+ | cytoplasm | 1.1.1.100 | G_PNL98848__46__1 [PNL98848.1] or G_PNL98122__46__1 [PNL98122.1] | -
3HAD180: 3-hydroxyacyl-[acyl-carrier-protein] dehydratase (n-C18:0) | (R)-3-Hydroxyoctadecanoyl-[acyl-carrier protein] -> Trans-octadec-2-enoyl-[acyl-carrier protein] + H2O | cytoplasm | 4.2.1.61, 4.2.1.-, 2.3.1.- | G_PNL97776__46__1 [PNL97776.1] | -
EAR180x: Enoyl-[acyl-carrier-protein] reductase (NADH) (n-C18:0) | H+ + Trans-octadec-2-enoyl-[acyl-carrier protein] + NADH -> NAD+ + Octadecanoyl-ACP (n-C18:0ACP) | cytoplasm | 1.3.1.9 | G_PNL93956__46__1 [PNL93956.1] or G_PNL97630__46__1 [PNL97630.1] or G_PNL95746__46__1 [PNL95746.1] | -
EAR180y: Enoyl-[acyl-carrier-protein] reductase (NADPH) (n-C18:0) | H+ + Trans-octadec-2-enoyl-[acyl-carrier protein] + NADPH -> NADP+ + Octadecanoyl-ACP (n-C18:0ACP) | cytoplasm | 1.3.1.10 | G_PNL95987__46__1 [PNL95987.1] or G_PNL95745__46__1 [PNL95745.1] | -
AACPS1: Acyl-[acyl-carrier-protein] synthetase (n-C14:0) | ATP + Tetradecanoate (n-C14:0) + Acyl carrier protein -> Diphosphate + AMP + Myristoyl-ACP (n-C14:0ACP) | cytoplasm | 6.2.1.20 | G_PNL98847__46__1 [PNL98847.1] | -
3OAS160: 3-oxoacyl-[acyl-carrier-protein] synthase (n-C16:0) | H+ + Malonyl-[acyl-carrier protein] + Myristoyl-ACP (n-C14:0ACP) -> 3-Oxohexadecanoyl-[acyl-carrier protein] + CO2 + Acyl carrier protein | cytoplasm | 2.3.1.86 | G_PNL98846__46__1 [PNL98846.1] | -
3OAR160: 3-oxoacyl-[acyl-carrier-protein] reductase (n-C16:0) | H+ + NADPH + 3-Oxohexadecanoyl-[acyl-carrier protein] <-> NADP+ + R-3-hydroxypalmitoyl-[acyl-carrier protein] | cytoplasm | 2.3.1.86, 2.3.1.-, 2.3.1.85, 1.1.1.100 | G_PNL98848__46__1 [PNL98848.1] | -
3HAD160: 3-hydroxyacyl-[acyl-carrier-protein] dehydratase (n-C16:0) | R-3-hydroxypalmitoyl-[acyl-carrier protein] -> Trans-Hexadec-2-enoyl-[acyl-carrier protein] + H2O | cytoplasm | 2.3.1.85, 2.3.1.86, 4.2.1.61, 4.2.1.59, 2.3.1.- | G_PNL98121__46__1 [PNL98121.1] or G_PNL97776__46__1 [PNL97776.1] | -
EAR160y: Enoyl-[acyl-carrier-protein] reductase (NADPH) (n-C16:0) | H+ + Trans-Hexadec-2-enoyl-[acyl-carrier protein] + NADPH -> NADP+ + Palmitoyl-ACP (n-C16:0ACP) | cytoplasm | 1.3.1.10 | G_PNL95746__46__1 [PNL95746.1] | -
EAR160x: Enoyl-[acyl-carrier-protein] reductase (NADH) (n-C16:0) | H+ + Trans-Hexadec-2-enoyl-[acyl-carrier protein] + NADH -> NAD+ + Palmitoyl-ACP (n-C16:0ACP) | cytoplasm | 1.3.1.9 | G_PNL93956__46__1 [PNL93956.1] or G_PNL97630__46__1 [PNL97630.1] or G_PNL95746__46__1 [PNL95746.1] | -
AACPS2: Acyl-[acyl-carrier-protein] synthetase  (n-C14:1) | ATP + Tetradecenoate (n-C14:1) + Acyl carrier protein -> Cis-tetradec-7-enoyl-[acyl-carrier protein] (n-C14:1) + Diphosphate + AMP | cytoplasm | 6.2.1.20 | G_PNL98847__46__1 [PNL98847.1] | -
3OAS161: 3-oxoacyl-[acyl-carrier-protein] synthase (n-C16:1) | H+ + Cis-tetradec-7-enoyl-[acyl-carrier protein] (n-C14:1) + Malonyl-[acyl-carrier protein] -> 3-oxo-cis-palm-9-eoyl-[acyl-carrier protein] + CO2 + Acyl carrier protein | cytoplasm | 2.3.1.41 | G_PNL98123__46__1 [PNL98123.1] or G_PNL98120__46__1 [PNL98120.1] or G_PNL94800__46__1 [PNL94800.1] | -
3OAR161: 3-oxoacyl-[acyl-carrier-protein] reductase (n-C16:1) | H+ + 3-oxo-cis-palm-9-eoyl-[acyl-carrier protein] + NADPH -> (R)-3-hydroxy-cis-palm-9-eoyl-[acyl-carrier protein] + NADP+ | cytoplasm | 1.1.1.100 | G_PNL98848__46__1 [PNL98848.1] or G_PNL98122__46__1 [PNL98122.1] | -
3HAD161: 3-hydroxyacyl-[acyl-carrier-protein] dehydratase (n-C16:1) | (R)-3-hydroxy-cis-palm-9-eoyl-[acyl-carrier protein] -> Trans-3-cis-9-palmitoleoyl-[acyl-carrier protein] + H2O | cytoplasm | 4.2.1.61 | G_PNL97776__46__1 [PNL97776.1] | -
EAR161x: Enoyl-[acyl-carrier-protein] reductase (NADH) (n-C16:1) | H+ + Trans-3-cis-9-palmitoleoyl-[acyl-carrier protein] + NADH -> NAD+ + Cis-hexadec-9-enoyl-[acyl-carrier protein] (n-C16:1) | cytoplasm | 1.3.1.9 | G_PNL93956__46__1 [PNL93956.1] or G_PNL97630__46__1 [PNL97630.1] or G_PNL95746__46__1 [PNL95746.1] | -
3OAS181: 3-oxoacyl-[acyl-carrier-protein] synthase (n-C18:1) | H+ + Cis-hexadec-9-enoyl-[acyl-carrier protein] (n-C16:1) + Malonyl-[acyl-carrier protein] -> 3-oxo-cis-vacc-11-enoyl-[acyl-carrier protein] + CO2 + Acyl carrier protein | cytoplasm | 2.3.1.179 | G_PNL98846__46__1 [PNL98846.1] | -
3OAR181: 3-oxoacyl-[acyl-carrier-protein] reductase (n-C18:1) | H+ + 3-oxo-cis-vacc-11-enoyl-[acyl-carrier protein] + NADPH -> NADP+ + (R)-3-hydroxy-cis-vacc-11-enoyl-[acyl-carrier protein] | cytoplasm | 1.1.1.100 | G_PNL98848__46__1 [PNL98848.1] or G_PNL98122__46__1 [PNL98122.1] | -
3HAD181: 3-hydroxyacyl-[acyl-carrier-protein] dehydratase (n-C18:1) | (R)-3-hydroxy-cis-vacc-11-enoyl-[acyl-carrier protein] -> Trans-3-cis-11-vacceoyl-[acyl-carrier protein] + H2O | cytoplasm | 4.2.1.61 | G_PNL97776__46__1 [PNL97776.1] | -
EAR181x: Enoyl-[acyl-carrier-protein] reductase (NADH) (n-C18:1) | H+ + Trans-3-cis-11-vacceoyl-[acyl-carrier protein] + NADH -> NAD+ + Cis-octadec-11-enoyl-[acyl-carrier protein] (n-C18:1) | cytoplasm | 1.3.1.9 | G_PNL93956__46__1 [PNL93956.1] or G_PNL97630__46__1 [PNL97630.1] or G_PNL95746__46__1 [PNL95746.1] | -
EAR181y: Enoyl-[acyl-carrier-protein] reductase (NADPH) (n-C18:1) | H+ + Trans-3-cis-11-vacceoyl-[acyl-carrier protein] + NADPH -> NADP+ + Cis-octadec-11-enoyl-[acyl-carrier protein] (n-C18:1) | cytoplasm | 1.3.1.10 | G_PNL95746__46__1 [PNL95746.1] | -
AACPS4: Acyl-[acyl-carrier-protein] synthetase  (n-C16:1) | Hexadecenoate (n-C16:1) + ATP + Acyl carrier protein -> Cis-hexadec-9-enoyl-[acyl-carrier protein] (n-C16:1) + Diphosphate + AMP | cytoplasm | - | G_PNL98847__46__1 [PNL98847.1] | -
AACPS5: Acyl-[acyl-carrier-protein] synthetase  (n-C18:1) | Octadecenoate (n-C18:1) + ATP + Acyl carrier protein -> Diphosphate + Cis-octadec-11-enoyl-[acyl-carrier protein] (n-C18:1) + AMP | cytoplasm | - | G_PNL98847__46__1 [PNL98847.1] | -
AACPS8: Acyl-[acyl-carrier-protein] synthetase  (n-C10:0) | Decanoate (n-C10:0) + ATP + Acyl carrier protein -> Diphosphate + Decanoyl-ACP (n-C10:0ACP) + AMP | cytoplasm | 6.2.1.20 | G_PNL98649__46__1 [PNL98649.1] | -
3OAS120: 3-oxoacyl-[acyl-carrier-protein] synthase (n-C12:0) | H+ + Decanoyl-ACP (n-C10:0ACP) + Malonyl-[acyl-carrier protein] -> 3-Oxododecanoyl-[acyl-carrier protein] + CO2 + Acyl carrier protein | cytoplasm | 2.3.1.86 | G_PNL98846__46__1 [PNL98846.1] | -
3OAR120: 3-oxoacyl-[acyl-carrier-protein] reductase (n-C12:0) | H+ + NADPH + 3-Oxododecanoyl-[acyl-carrier protein] <-> NADP+ + (R)-3-Hydroxydodecanoyl-[acyl-carrier protein] | cytoplasm | 2.3.1.86, 2.3.1.-, 2.3.1.85, 1.1.1.100 | G_PNL98848__46__1 [PNL98848.1] | -
3HAD120: 3-hydroxyacyl-[acyl-carrier-protein] dehydratase (n-C12:0) | (R)-3-Hydroxydodecanoyl-[acyl-carrier protein] -> H2O + Trans-Dodec-2-enoyl-[acyl-carrier protein] | cytoplasm | 2.3.1.85, 4.2.1.58, 4.2.1.60, 2.3.1.86, 4.2.1.61, 4.2.1.59, 2.3.1.- | G_PNL97776__46__1 [PNL97776.1] | -
EAR120y: Enoyl-[acyl-carrier-protein] reductase (NADPH) (n-C12:0) | H+ + Trans-Dodec-2-enoyl-[acyl-carrier protein] + NADPH -> NADP+ + Dodecanoyl-ACP (n-C12:0ACP) | cytoplasm | 2.3.1.86 | G_PNL95746__46__1 [PNL95746.1] | -
3OAS140: 3-oxoacyl-[acyl-carrier-protein] synthase (n-C14:0) | H+ + Dodecanoyl-ACP (n-C12:0ACP) + Malonyl-[acyl-carrier protein] -> 3-Oxotetradecanoyl-[acyl-carrier protein] + CO2 + Acyl carrier protein | cytoplasm | 2.3.1.86 | G_PNL98846__46__1 [PNL98846.1] | -
3OAR140: 3-oxoacyl-[acyl-carrier-protein] reductase (n-C14:0) | H+ + NADPH + 3-Oxotetradecanoyl-[acyl-carrier protein] <-> NADP+ + (R)-3-Hydroxytetradecanoyl-[acyl-carrier protein] | cytoplasm | 2.3.1.86, 2.3.1.-, 2.3.1.85, 1.1.1.100 | G_PNL98848__46__1 [PNL98848.1] | -
3HAD140: 3-hydroxyacyl-[acyl-carrier-protein] dehydratase (n-C14:0) | (R)-3-Hydroxytetradecanoyl-[acyl-carrier protein] -> H2O + Trans-Tetradec-2-enoyl-[acyl-carrier protein] | cytoplasm | 2.3.1.85, 2.3.1.86, 4.2.1.61, 4.2.1.59, 2.3.1.- | G_PNL98121__46__1 [PNL98121.1] or G_PNL97776__46__1 [PNL97776.1] | -
EAR140x: Enoyl-[acyl-carrier-protein] reductase (NADH) (n-C14:0) | H+ + Trans-Tetradec-2-enoyl-[acyl-carrier protein] + NADH -> NAD+ + Myristoyl-ACP (n-C14:0ACP) | cytoplasm | 2.3.1.- | G_PNL95746__46__1 [PNL95746.1] | -
EAR140y: Enoyl-[acyl-carrier-protein] reductase (NADPH) (n-C14:0) | H+ + Trans-Tetradec-2-enoyl-[acyl-carrier protein] + NADPH -> NADP+ + Myristoyl-ACP (n-C14:0ACP) | cytoplasm | 2.3.1.86 | G_PNL95746__46__1 [PNL95746.1] | -
AACPS9: Acyl-[acyl-carrier-protein] synthetase  (n-C8:0) | Octanoate (n-C8:0) + ATP + Acyl carrier protein -> Diphosphate + Octanoyl-ACP (n-C8:0ACP) + AMP | cytoplasm | 6.2.1. | G_PNL98847__46__1 [PNL98847.1] and G_PNL94102__46__1 [PNL94102.1] | -
3OAS100: 3-oxoacyl-[acyl-carrier-protein] synthase (n-C10:0) | H+ + Octanoyl-ACP (n-C8:0ACP) + Malonyl-[acyl-carrier protein] -> 3-Oxodecanoyl-[acyl-carrier protein] + CO2 + Acyl carrier protein | cytoplasm | 2.3.1.86 | G_PNL98846__46__1 [PNL98846.1] | -
3OAR100: 3-oxoacyl-[acyl-carrier-protein] reductase (n-C10:0) | H+ + 3-Oxodecanoyl-[acyl-carrier protein] + NADPH <-> NADP+ + (R)-3-Hydroxydecanoyl-[acyl-carrier protein] | cytoplasm | 2.3.1.86, 2.3.1.-, 2.3.1.85, 1.1.1.100 | G_PNL98848__46__1 [PNL98848.1] or G_PNL98122__46__1 [PNL98122.1] | -
3HAD100: 3-hydroxyacyl-[acyl-carrier-protein] dehydratase (n-C10:0) | (R)-3-Hydroxydecanoyl-[acyl-carrier protein] -> Trans-Dec-2-enoyl-[acyl-carrier protein] + H2O | cytoplasm | 2.3.1.85, 4.2.1.58, 4.2.1.60, 2.3.1.86, 4.2.1.61, 4.2.1.59, 2.3.1.- | G_PNL98121__46__1 [PNL98121.1] or G_PNL97776__46__1 [PNL97776.1] | -
EAR100y: Enoyl-[acyl-carrier-protein] reductase (NADPH) (n-C10:0) | H+ + Trans-Dec-2-enoyl-[acyl-carrier protein] + NADPH -> NADP+ + Decanoyl-ACP (n-C10:0ACP) | cytoplasm | 2.3.1.86 | G_PNL95746__46__1 [PNL95746.1] | -
EAR100x: Enoyl-[acyl-carrier-protein] reductase (NADH) (n-C10:0) | H+ + Trans-Dec-2-enoyl-[acyl-carrier protein] + NADH -> NAD+ + Decanoyl-ACP (n-C10:0ACP) | cytoplasm | 2.3.1.- | G_PNL95746__46__1 [PNL95746.1] | -
AACPS6: Acyl-[acyl-carrier-protein] synthetase  (n-C18:0) | Octadecanoate (n-C18:0) + ATP + Acyl carrier protein -> Diphosphate + Octadecanoyl-ACP (n-C18:0ACP) + AMP | cytoplasm | 6.2.1.20 | G_PNL98847__46__1 [PNL98847.1] | -
AACPS7: Acyl-[acyl-carrier-protein] synthetase  (n-C12:0) | ATP + Dodecanoate (n-C12:0) + Acyl carrier protein -> Diphosphate + Dodecanoyl-ACP (n-C12:0ACP) + AMP | cytoplasm | 6.2.1. | G_PNL98847__46__1 [PNL98847.1] | -
EAR120x: Enoyl-[acyl-carrier-protein] reductase (NADH) (n-C12:0) | H+ + Trans-Dodec-2-enoyl-[acyl-carrier protein] + NADH -> NAD+ + Dodecanoyl-ACP (n-C12:0ACP) | cytoplasm | 2.3.1.- | G_PNL95746__46__1 [PNL95746.1] | -
EAR161y: Enoyl-[acyl-carrier-protein] reductase (NADPH) (n-C16:1) | H+ + Trans-3-cis-9-palmitoleoyl-[acyl-carrier protein] + NADPH -> Cis-hexadec-9-enoyl-[acyl-carrier protein] (n-C16:1) + NADP+ | cytoplasm | 1.3.1.10 | G_PNL95746__46__1 [PNL95746.1] | -
FACOAL180t2pp: Fatty-acid-CoA ligase (octadecanoate transport via vectoral Co-A coupling) | H+ [periplasm] + ATP [cytoplasm] + Octadecanoate (n-C18:0) [periplasm] + CoA [cytoplasm] -> H+ [cytoplasm] + Diphosphate [cytoplasm] + Stearoyl-CoA (n-C18:0CoA) [cytoplasm] + AMP [cytoplasm] | several | - | G_PNL99400__46__1 [PNL99400.1] or G_PNL99331__46__1 [PNL99331.1] or G_PNL99261__46__1 [PNL99261.1] or G_PNL97969__46__1 [PNL97969.1] or G_PNL97957__46__1 [PNL97957.1] or G_PNL97315__46__1 [PNL97315.1] or G_PNL97403__46__1 [PNL97403.1] or G_PNL99685__46__1 [PNL99685.1] or G_PNL96782__46__1 [PNL96782.1] or G_PNL96488__46__1 [PNL96488.1] or G_PNL99607__46__1 [PNL99607.1] or G_PNL96245__46__1 [PNL96245.1] or G_PNL96015__46__1 [PNL96015.1] or G_PNL96015__46__1 [PNL96015.1] or G_PNL95822__46__1 [PNL95822.1] or G_PNL95057__46__1 [PNL95057.1] or G_PNL94907__46__1 [PNL94907.1] | -
FACOAE180: Fatty-acid-CoA thioesterase (octadecanoate) | H2O + Stearoyl-CoA (n-C18:0CoA) -> H+ + Octadecanoate (n-C18:0) + CoA | cytoplasm | 3.1.2.2 | G_PNL99336__46__1 [PNL99336.1] | -
UDCPDP: Undecaprenyl-diphosphatase | Undecaprenyl diphosphate + H2O -> H+ + Phosphate + Undecaprenyl phosphate | cytoplasm | - | G_PNL95643__46__1 [PNL95643.1] or G_PNL96195__46__1 [PNL96195.1] | -
UDCPDPpp: Undecaprenyl-diphosphatase (periplasm) | Undecaprenyl diphosphate + H2O -> H+ + Undecaprenyl phosphate + Phosphate | periplasm | - | G_PNL95643__46__1 [PNL95643.1] or G_PNL96195__46__1 [PNL96195.1] | -
ALAALAr: D-alanine-D-alanine ligase (reversible) | ATP + 2 D-Alanine <-> H+ + ADP + Phosphate + D-Alanyl-D-alanine | cytoplasm | 6.3.2.4 | G_PNL99421__46__1 [PNL99421.1] | -
3OAS121: 3-oxoacyl-[acyl-carrier-protein] synthase (n-C12:1) | H+ + Malonyl-[acyl-carrier protein] + Cis-dec-3-enoyl-[acyl-carrier protein] (n-C10:1) -> 3-oxo-cis-dodec-5-enoyl-[acyl-carrier protein] + CO2 + Acyl carrier protein | cytoplasm | 2.3.1.41 | G_PNL98123__46__1 [PNL98123.1] or G_PNL98120__46__1 [PNL98120.1] or G_PNL94800__46__1 [PNL94800.1] | -
3OAR121: 3-oxoacyl-[acyl-carrier-protein] reductase (n-C12:1) | 3-oxo-cis-dodec-5-enoyl-[acyl-carrier protein] + H+ + NADPH -> NADP+ + (R)-3-hydroxy-cis-dodec-5-enoyl-[acyl-carrier protein] | cytoplasm | 1.1.1.100 | G_PNL98848__46__1 [PNL98848.1] or G_PNL98122__46__1 [PNL98122.1] | -
3HAD121: 3-hydroxyacyl-[acyl-carrier-protein] dehydratase (n-C12:1) | (R)-3-hydroxy-cis-dodec-5-enoyl-[acyl-carrier protein] -> Trans-3-cis-5-dodecenoyl-[acyl-carrier protein] + H2O | cytoplasm | 4.2.1.61 | G_PNL97776__46__1 [PNL97776.1] | -
EAR121y: Enoyl-[acyl-carrier-protein] reductase (NADPH) (n-C12:1) | H+ + Trans-3-cis-5-dodecenoyl-[acyl-carrier protein] + NADPH -> NADP+ + Cis-dodec-5-enoyl-[acyl-carrier protein] (n-C12:1) | cytoplasm | 1.3.1.10 | G_PNL95746__46__1 [PNL95746.1] | -
3OAS141: 3-oxoacyl-[acyl-carrier-protein] synthase (n-C14:1) | H+ + Cis-dodec-5-enoyl-[acyl-carrier protein] (n-C12:1) + Malonyl-[acyl-carrier protein] -> CO2 + 3-oxo-cis-myristol-7-eoyl-[acyl-carrier protein] + Acyl carrier protein | cytoplasm | 2.3.1.41 | G_PNL98123__46__1 [PNL98123.1] or G_PNL98120__46__1 [PNL98120.1] or G_PNL94800__46__1 [PNL94800.1] | -
3OAR141: 3-oxoacyl-[acyl-carrier-protein] reductase (n-C14:1) | H+ + NADPH + 3-oxo-cis-myristol-7-eoyl-[acyl-carrier protein] -> NADP+ + (R)-3-hydroxy-cis-myristol-7-eoyl-[acyl-carrier protein] | cytoplasm | 1.1.1.100 | G_PNL98848__46__1 [PNL98848.1] or G_PNL98122__46__1 [PNL98122.1] | -
3HAD141: 3-hydroxyacyl-[acyl-carrier-protein] dehydratase (n-C14:1) | (R)-3-hydroxy-cis-myristol-7-eoyl-[acyl-carrier protein] -> Trans-3-cis-7-myristoleoyl-[acyl-carrier protein] + H2O | cytoplasm | 4.2.1.61 | G_PNL97776__46__1 [PNL97776.1] | -
EAR141y: Enoyl-[acyl-carrier-protein] reductase (NADPH) (n-C14:1) | H+ + Trans-3-cis-7-myristoleoyl-[acyl-carrier protein] + NADPH -> Cis-tetradec-7-enoyl-[acyl-carrier protein] (n-C14:1) + NADP+ | cytoplasm | 1.3.1.10 | G_PNL95746__46__1 [PNL95746.1] | -
EAR141x: Enoyl-[acyl-carrier-protein] reductase (NADH) (n-C14:1) | H+ + Trans-3-cis-7-myristoleoyl-[acyl-carrier protein] + NADH -> NAD+ + Cis-tetradec-7-enoyl-[acyl-carrier protein] (n-C14:1) | cytoplasm | 1.3.1.9 | G_PNL93956__46__1 [PNL93956.1] or G_PNL97630__46__1 [PNL97630.1] or G_PNL95746__46__1 [PNL95746.1] | -
EAR121x: Enoyl-[acyl-carrier-protein] reductase (NADH) (n-C12:1) | H+ + Trans-3-cis-5-dodecenoyl-[acyl-carrier protein] + NADH -> NAD+ + Cis-dodec-5-enoyl-[acyl-carrier protein] (n-C12:1) | cytoplasm | 1.3.1.9 | G_PNL93956__46__1 [PNL93956.1] or G_PNL97630__46__1 [PNL97630.1] or G_PNL95746__46__1 [PNL95746.1] | -
3OAR40: 3-oxoacyl-[acyl-carrier-protein] reductase (n-C4:0) | H+ + Acetoacetyl-ACP + NADPH <-> NADP+ + (3R)-3-Hydroxyacyl-[acyl-carrier protein] | cytoplasm | 1.1.1.100 | G_PNL98848__46__1 [PNL98848.1] or G_PNL98122__46__1 [PNL98122.1] | -
3HAD40: 3-hydroxyacyl-[acyl-carrier-protein] dehydratase (n-C4:0) | (3R)-3-Hydroxyacyl-[acyl-carrier protein] -> H2O + But-2-enoyl-[acyl-carrier protein] | cytoplasm | 4.2.1.58 | G_PNL97776__46__1 [PNL97776.1] | -
EAR40y: Enoyl-[acyl-carrier-protein] reductase (NADPH) (n-C4:0) | H+ + NADPH + But-2-enoyl-[acyl-carrier protein] -> Butyryl-ACP (n-C4:0ACP) + NADP+ | cytoplasm | 2.3.1.86 | G_PNL95746__46__1 [PNL95746.1] | -
3OAS60: 3-oxoacyl-[acyl-carrier-protein] synthase (n-C6:0) | H+ + Butyryl-ACP (n-C4:0ACP) + Malonyl-[acyl-carrier protein] -> 3-Oxohexanoyl-[acyl-carrier protein] + CO2 + Acyl carrier protein | cytoplasm | 2.3.1.86 | G_PNL98846__46__1 [PNL98846.1] | -
3OAR60: 3-oxoacyl-[acyl-carrier-protein] reductase (n-C6:0) | 3-Oxohexanoyl-[acyl-carrier protein] + H+ + NADPH <-> NADP+ + (R)-3-Hydroxyhexanoyl-[acyl-carrier protein] | cytoplasm | 2.3.1.86, 2.3.1.-, 2.3.1.85, 1.1.1.100 | G_PNL98848__46__1 [PNL98848.1] or G_PNL98122__46__1 [PNL98122.1] | -
3HAD60: 3-hydroxyacyl-[acyl-carrier-protein] dehydratase (n-C6:0) | (R)-3-Hydroxyhexanoyl-[acyl-carrier protein] -> Trans-Hex-2-enoyl-[acyl-carrier protein] + H2O | cytoplasm | 2.3.1.85, 4.2.1.58, 2.3.1.86, 4.2.1.59, 2.3.1.- | G_PNL98121__46__1 [PNL98121.1] or G_PNL97776__46__1 [PNL97776.1] | -
EAR60y: Enoyl-[acyl-carrier-protein] reductase (NADPH) (n-C6:0) | H+ + Trans-Hex-2-enoyl-[acyl-carrier protein] + NADPH -> Hexanoyl-ACP (n-C6:0ACP) + NADP+ | cytoplasm | 2.3.1.86 | G_PNL95746__46__1 [PNL95746.1] | -
3OAS80: 3-oxoacyl-[acyl-carrier-protein] synthase (n-C8:0) | H+ + Hexanoyl-ACP (n-C6:0ACP) + Malonyl-[acyl-carrier protein] -> CO2 + 3-Oxooctanoyl-[acyl-carrier protein] + Acyl carrier protein | cytoplasm | 2.3.1.86 | G_PNL98846__46__1 [PNL98846.1] | -
3OAR80: 3-oxoacyl-[acyl-carrier-protein] reductase (n-C8:0) | H+ + NADPH + 3-Oxooctanoyl-[acyl-carrier protein] <-> (R)-3-Hydroxyoctanoyl-[acyl-carrier protein] + NADP+ | cytoplasm | 2.3.1.86, 2.3.1.-, 2.3.1.85, 1.1.1.100 | G_PNL98848__46__1 [PNL98848.1] or G_PNL98122__46__1 [PNL98122.1] | -
3HAD80: 3-hydroxyacyl-[acyl-carrier-protein] dehydratase (n-C8:0) | (R)-3-Hydroxyoctanoyl-[acyl-carrier protein] -> Trans-Oct-2-enoyl-[acyl-carrier protein] + H2O | cytoplasm | 2.3.1.85, 4.2.1.58, 2.3.1.86, 4.2.1.61, 4.2.1.59, 2.3.1.- | G_PNL97776__46__1 [PNL97776.1] | -
EAR80y: Enoyl-[acyl-carrier-protein] reductase (NADPH) (n-C8:0) | H+ + Trans-Oct-2-enoyl-[acyl-carrier protein] + NADPH -> NADP+ + Octanoyl-ACP (n-C8:0ACP) | cytoplasm | 2.3.1.86 | G_PNL95746__46__1 [PNL95746.1] | -
EAR80x: Enoyl-[acyl-carrier-protein] reductase (NADH) (n-C8:0) | H+ + Trans-Oct-2-enoyl-[acyl-carrier protein] + NADH -> NAD+ + Octanoyl-ACP (n-C8:0ACP) | cytoplasm | 2.3.1.- | G_PNL95746__46__1 [PNL95746.1] | -
EAR60x: Enoyl-[acyl-carrier-protein] reductase (NADH) (n-C6:0) | H+ + Trans-Hex-2-enoyl-[acyl-carrier protein] + NADH -> Hexanoyl-ACP (n-C6:0ACP) + NAD+ | cytoplasm | 2.3.1.- | G_PNL95746__46__1 [PNL95746.1] | -
EAR40x: Enoyl-[acyl-carrier-protein] reductase (NADH) (n-C4:0) | H+ + But-2-enoyl-[acyl-carrier protein] + NADH -> NAD+ + Butyryl-ACP (n-C4:0ACP) | cytoplasm | 2.3.1.- | G_PNL95746__46__1 [PNL95746.1] | -
XYHDL: ?-D-xyloside xylohydrolase | Isoprimeverose + H2O -> D-Glucose + D-Xylose | cytoplasm | - | G_PNL99397__46__1 [PNL99397.1] | -
GF6PTA: Glutamine-fructose-6-phosphate transaminase | L-Glutamine + D-Fructose 6-phosphate -> L-Glutamate + D-Glucosamine 6-phosphate | cytoplasm | 2.6.1.16 | G_PNL94421__46__1 [PNL94421.1] | -
GLUR: Glutamate racemase | D-Glutamate <-> L-Glutamate | cytoplasm | 5.1.1.3 | G_PNL95676__46__1 [PNL95676.1] | -
FACOAL80t2pp: Fatty-acid-CoA ligase (octanoate transport via vectoral Co-A coupling) | H+ [periplasm] + ATP [cytoplasm] + Octanoate (n-C8:0) [periplasm] + CoA [cytoplasm] -> H+ [cytoplasm] + Octanoyl-CoA (n-C8:0CoA) [cytoplasm] + Diphosphate [cytoplasm] + AMP [cytoplasm] | several | - | G_PNL95822__46__1 [PNL95822.1] or G_PNL96245__46__1 [PNL96245.1] | -
FACOAL60t2pp: Fatty-acid-CoA ligase (hexanoate transport via vectoral Co-A coupling) | H+ [periplasm] + ATP [cytoplasm] + Hexanoate (n-C6:0) [periplasm] + CoA [cytoplasm] -> H+ [cytoplasm] + Diphosphate [cytoplasm] + Hexanoyl-CoA (n-C6:0CoA) [cytoplasm] + AMP [cytoplasm] | several | - | G_PNL95822__46__1 [PNL95822.1] or G_PNL96245__46__1 [PNL96245.1] | -
FACOAL100t2pp: Fatty-acid-CoA ligase (decanoate transport via vectoral Co-A coupling) | H+ [periplasm] + ATP [cytoplasm] + CoA [cytoplasm] + Decanoate (n-C10:0) [periplasm] -> H+ [cytoplasm] + Diphosphate [cytoplasm] + Decanoyl-CoA (n-C10:0CoA) [cytoplasm] + AMP [cytoplasm] | several | - | G_PNL95822__46__1 [PNL95822.1] or G_PNL96245__46__1 [PNL96245.1] | -
FACOAE100: Fatty-acid-CoA thioesterase (decanoate) | H2O + Decanoyl-CoA (n-C10:0CoA) -> Decanoate (n-C10:0) + H+ + CoA | cytoplasm | 3.1.2.2 | G_PNL99756__46__1 [PNL99756.1] | -
FACOAL120t2pp: Fatty-acid-CoA ligase (dodecanoate transport via vectoral Co-A coupling) | H+ [periplasm] + ATP [cytoplasm] + Dodecanoate (n-C12:0) [periplasm] + CoA [cytoplasm] -> H+ [cytoplasm] + Dodecanoyl-CoA (n-C12:0CoA) [cytoplasm] + Diphosphate [cytoplasm] + AMP [cytoplasm] | several | - | G_PNL95822__46__1 [PNL95822.1] or G_PNL96245__46__1 [PNL96245.1] | -
FACOAE120: Fatty-acid-CoA thioesterase (dodecanoate) | Dodecanoyl-CoA (n-C12:0CoA) + H2O -> H+ + Dodecanoate (n-C12:0) + CoA | cytoplasm | 3.1.2.2 | - | -
FACOAL181t2pp: Fatty-acid-CoA ligase (octadecenoate transport via vectoral Co-A coupling) | Octadecenoate (n-C18:1) [periplasm] + H+ [periplasm] + ATP [cytoplasm] + CoA [cytoplasm] -> H+ [cytoplasm] + Octadecenoyl-CoA (n-C18:1CoA) [cytoplasm] + Diphosphate [cytoplasm] + AMP [cytoplasm] | several | - | G_PNL95822__46__1 [PNL95822.1] or G_PNL96245__46__1 [PNL96245.1] | -
FACOAL141t2pp: Fatty-acid-CoA ligase (tetradecenoate transport via vectoral Co-A coupling) | H+ [periplasm] + ATP [cytoplasm] + Tetradecenoate (n-C14:1) [periplasm] + CoA [cytoplasm] -> H+ [cytoplasm] + Tetradecenoyl-CoA (n-C14:1CoA) [cytoplasm] + Diphosphate [cytoplasm] + AMP [cytoplasm] | several | - | G_PNL95822__46__1 [PNL95822.1] or G_PNL96245__46__1 [PNL96245.1] | -
FACOAL161t2pp: Fatty-acid-CoA ligase (hexadecenoate transport via vectoral Co-A coupling) | H+ [periplasm] + ATP [cytoplasm] + CoA [cytoplasm] + Hexadecenoate (n-C16:1) [periplasm] -> H+ [cytoplasm] + Hexadecenoyl-CoA (n-C16:1CoA) [cytoplasm] + Diphosphate [cytoplasm] + AMP [cytoplasm] | several | - | G_PNL95822__46__1 [PNL95822.1] or G_PNL96245__46__1 [PNL96245.1] | -
FACOAE161: Fatty-acid-CoA thioesterase (hexadecenoate) | Hexadecenoyl-CoA (n-C16:1CoA) + H2O -> H+ + Hexadecenoate (n-C16:1) + CoA | cytoplasm | - | G_PNL94333__46__1 [PNL94333.1] | -
G1PTT: Glucose-1-phosphate thymidylyltransferase | H+ + DTTP + D-Glucose 1-phosphate -> Diphosphate + DTDPglucose | cytoplasm | 2.7.7.24 | G_PNL99356__46__1 [PNL99356.1] | -
TDPDRR: DTDP-4-dehydrorhamnose reductase | H+ + NADPH + DTDP-4-dehydro-6-deoxy-L-mannose -> NADP+ + DTDP-L-rhamnose | cytoplasm | 1.1.1.133 | G_PNL98185__46__1 [PNL98185.1] | -

Genes: G_PNL95862__46__1, G_PNL94426__46__1, G_PNL96889__46__1, G_PNL94467__46__1, G_PNL96265__46__1, G_PNL98847__46__1, G_PNL99426__46__1, G_PNL99219__46__1, G_PNL99427__46__1, G_PNL99422__46__1, G_PNL96266__46__1, G_PNL96268__46__1, G_PNL99399__46__1, G_PNL96185__46__1, G_PNL94424__46__1, G_PNL97568__46__1, G_PNL95346__46__1, G_PNL95345__46__1, G_PNL99400__46__1, G_PNL99331__46__1, G_PNL99261__46__1, G_PNL97969__46__1, G_PNL97957__46__1, G_PNL97315__46__1, G_PNL97403__46__1, G_PNL99685__46__1, G_PNL96782__46__1, G_PNL96488__46__1, G_PNL99607__46__1, G_PNL96245__46__1, G_PNL96015__46__1, G_PNL95822__46__1, G_PNL95057__46__1, G_PNL94907__46__1, G_PNL95643__46__1, G_PNL96195__46__1, G_PNL94333__46__1, G_PNL99421__46__1, G_PNL98649__46__1, G_PNL94102__46__1, G_PNL98123__46__1, G_PNL98120__46__1, G_PNL94800__46__1, G_PNL95746__46__1, G_PNL93956__46__1, G_PNL97630__46__1, G_PNL98848__46__1, G_PNL98122__46__1, G_PNL97776__46__1, G_PNL95987__46__1, G_PNL95745__46__1, G_PNL98846__46__1, G_PNL98121__46__1, G_PNL99397__46__1, G_PNL96269__46__1, G_PNL99756__46__1, G_PNL99425__46__1, G_PNL99336__46__1, G_PNL94421__46__1, G_PNL99090__46__1, G_PNL99356__46__1, G_PNL98185__46__1, G_PNL99600__46__1, G_PNL98720__46__1, G_PNL99423__46__1, G_PNL95676__46__1